A KEGG organism pathway
Organism: Aeromonas hydrophila YL17 (Prokaryotes > Bacteria > other Gammaproteobacteria > Aeromonas)
Genes are placed on KEGG's reference pathway by orthology. The organism may not use every step.

## Interactions and regulation (reference wiring, genes placed by orthology)
  C18G peptide activates AI20_12410 [phoQ].
  AI20_12410 [phoQ] activates AI20_12405 [phoP].
  AI20_12405 [phoP] induces expression of AI20_14300 [arnB], AI20_14305 [arnC], AI20_14310 [arnA], AI20_14315 [arnD], arnT, AI20_14325 [arnE] and AI20_14330 [arnF].
  AI20_09750 [sapA] binds AI20_09755 [sapB].
  AI20_18560 [cpxA] activates AI20_18555 [cpxR].
  AI20_18555 [cpxR] induces expression of AI20_14645 [amiABC], AI20_12595 [ldtA_B_C_E], AI20_19965 [dsbA] and AI20_13555 [PPIA].
  AI20_09765 [sapD] binds AI20_09755 [sapB].
  AI20_09770 [sapF] binds AI20_09760 [sapC].
  AI20_04625 [acrA] group (AI20_04625 [acrA], AI20_04885 [acrA], AI20_19470 [acrA], AI20_12785 [acrA]) binds AI20_04620 [acrB]/AI20_04890 [acrB]/AI20_19465 [acrB].
  The complex of AI20_04625 [acrA] group + AI20_04620 [acrB]/AI20_04890 [acrB]/AI20_19465 [acrB] binds tolC.
  AI20_13285 [lpxA] activates KDO2-lipid A.

## Genes
  AI20_12410: histidine kinase [K07637; EC 2.7.13.3]
  AI20_12405: two-component system response regulator [K07660]
  AI20_14300: UDP-4-amino-4-deoxy-L-arabinose-oxoglutarate aminotransferase [K07806; EC 2.6.1.87]
  AI20_14305: undecaprenyl-phosphate 4-deoxy-4-formamido-L-arabinose transferase [K10012; EC 2.4.2.53]
  AI20_14310: UDP-4-amino-4-deoxy-L-arabinose formyltransferase [K10011; EC 2.1.2.13, 1.1.1.305]
  AI20_14315: 4-deoxy-4-formamido-L-arabinose-phospho-UDP deformylase [K13014; EC 3.5.1.-]
  arnT (AI20_14320): 4-amino-4-deoxy-L-arabinose lipid A transferase [K07264; EC 2.4.2.43]
  AI20_14325: 4-amino-4-deoxy-L-arabinose-phospho-UDP flippase [K12962]
  AI20_14330: 4-amino-4-deoxy-L-arabinose-phospho-UDP flippase [K12963]
  AI20_06105: hydrolase [K03760; EC 2.7.8.43]
  AI20_11555: hydrolase [K03760; EC 2.7.8.43]
  AI20_09750: peptide ABC transporter substrate-binding protein [K19226]
  AI20_09755: peptide ABC transporter permease [K19227]
  AI20_09760: peptide ABC transporter permease [K19228]
  AI20_09765: peptide ABC transporter ATP-binding protein [K19229]
  AI20_09770: peptide ABC transporter ATP-binding protein [K19230]
  AI20_18560: histidine kinase [K07640; EC 2.7.13.3]
  AI20_18555: two-component system response regulator [K07662]
  AI20_14645: N-acetylmuramoyl-L-alanine amidase [K01448; EC 3.5.1.28]
  AI20_12595: peptidoglycan-binding protein [K19236]
  AI20_19965: thiol:disulfide interchange protein [K03673; EC 1.8.4.15]
  AI20_13555: peptidylprolyl isomerase [K03767; EC 5.2.1.8]
  AI20_04625: efflux transporter periplasmic adaptor subunit [K03585]
  AI20_04885: efflux transporter periplasmic adaptor subunit [K03585]
  AI20_19470: efflux transporter periplasmic adaptor subunit [K03585]
  AI20_12785: efflux transporter periplasmic adaptor subunit [K03585]
  AI20_04620: RND transporter [K18138]
  AI20_04890: multidrug transporter [K18138]
  AI20_19465: transporter [K18138]
  tolC (AI20_00375): outer membrane channel protein [K12340]
  AI20_13285: acyl-[acyl-carrier-protein]--UDP-N-acetylglucosamine O-acyltransferase [K00677; EC 2.3.1.129]
  AI20_07045: peptide synthetase [K03367; EC 6.1.1.13]
  AI20_06110: hypothetical protein [K14205; EC 2.3.2.3]

The pathway described above: Cationic antimicrobial peptide (CAMP) resistance - Aeromonas hydrophila YL17
KEGG pathway ahd01503
Class: Human Diseases > Drug resistance: antimicrobial

Cationic antimicrobial peptides (CAMPs) play an important role in host defense against microbial infection and are key components of the innate immune response. These are found among all classes of life ranging from prokaryotes to humans. In addition to the natural peptides, thousands of synthetic variants have been produced. CAMPs weaken the integrity of the bacterial inner and outer membranes and subsequently kill bacterial cells. On the other hand, bacteria have developed a number of mechanisms against CAMPs. These resistance mechanisms include decreased affinity to CAMPs by substitution of anionic cell surface constituents with cationic molecules; biosynthesis and crosslinking of cell envelope components; external trapping mechanisms that bind or neutralize the CAMPs by direct secretion of proteins, or the release of CAMPs binding molecules from the host cell surface; membrane efflux pumps; and production of peptidases.
